24_shewanella_putrefaciens_gca_002157365 (hariszaf/metabolic_toy_model): Terpenoid backbone biosynthesis
Organism: an organism or community that the file does not name
8 reactions and 7 genes.
The model file names no subsystems; reactions are grouped by the subsystem or pathway that their identifiers have in BiGG, VMH, KEGG or MetaCyc, so a group may be only a fragment of its pathway.

- NADP + 2-C-methyl-D-erythritol4-phosphate ⇌ NADPH + H+ + 1-deoxy-D-xylulose5-phosphate in the cytosol. 1-Deoxy-D-xylulose-5-phosphate isomeroreductase (EC 1.1.1.267), encoded by ENSB:q5rrWUv_fg2XUvK.
- NADH + H+ + 1-Hydroxy-2-methyl-2-butenyl 4-diphosphate → H2O + NAD + DMAPP in the cytosol. 1-hydroxy-2-methyl-2-(E)-butenyl 4-diphosphate reductase (dmpp) (EC 1.17.1.2), encoded by ENSB:qyhdpj9dixwNba3.
- CTP + 2-C-methyl-D-erythritol4-phosphate → PPi + 4--cytidine5-diphospho-2-C-methyl-D-erythritol in the cytosol. CTP: 2-C-Methyl-D-erythritol 4-phosphate cytidylyltransferase (EC 2.7.7.60), encoded by ENSB:eGXJujOH1NBinie.
- ATP + 4--cytidine5-diphospho-2-C-methyl-D-erythritol → ADP + H+ + 2-phospho-4--cytidine5-diphospho-2-C-methyl-D-erythritol in the cytosol. ATP:4-(Cytidine 5'-diphospho)-2-C-methyl-D-erythritol 2-phosphotransferase (EC 2.7.1.148), encoded by ENSB:2Ta5NM6xSOW_eoF.
- 2-phospho-4--cytidine5-diphospho-2-C-methyl-D-erythritol ⇌ CMP + 2-C-methyl-D-erythritol2-4-cyclodiphosphate in the cytosol. 2-Phospho-4-(cytidine 5'-diphospho)-2-C-methyl-D-erythritol CMP-lyase (cyclizing) (EC 4.6.1.12), encoded by ENSB:kog830f6IhqPu25.
- NADPH + H+ + 1-Hydroxy-2-methyl-2-butenyl 4-diphosphate → H2O + NADP + Isopentenyldiphosphate in the cytosol. isopentenyl-diphosphate:NAD(P)+ oxidoreductase (EC 1.17.1.2), encoded by ENSB:qyhdpj9dixwNba3.
- Isopentenyldiphosphate + Geranyldiphosphate → PPi + H+ + Farnesyldiphosphate in the cytosol. Geranyl-diphosphate:isopentenyl-diphosphate geranyltrans-transferase (EC 2.5.1.10), encoded by ENSB:tgwv-7-0dQ9Amrt.
- 5 Isopentenyldiphosphate + Farnesyldiphosphate → 5 PPi + 5 H+ + Farnesylfarnesylgeraniol in the cytosol. (2E,6E)-farnesyl-diphosphate:isopentenyl-diphosphate farnesyltranstransferase (adding 5 isopentenyl units) (EC 2.5.1.90), encoded by ENSB:CntiNz7jVi_ho7h.

Genes: ENSB:q5rrWUv_fg2XUvK, ENSB:kog830f6IhqPu25, ENSB:2Ta5NM6xSOW_eoF, ENSB:qyhdpj9dixwNba3, ENSB:eGXJujOH1NBinie, ENSB:tgwv-7-0dQ9Amrt, ENSB:CntiNz7jVi_ho7h